One subsystem of Lactobacillus curvatus JCM 1096 = DSM 20019 (Tjmoutinho/Lactobacillus), a genome-scale metabolic model of Latilactobacillus curvatus JCM 1096 = DSM 20019: 7 reactions and 8 genes.
The model file names no subsystems; reactions are grouped by the subsystem or pathway that their identifiers have in BiGG, VMH, KEGG or MetaCyc, so a group may be only a fragment of its pathway.

- 2 Cytochrome c3+ + D-Lactate <-> Pyruvate + 2 H+ + 2 Cytochrome c2+ in the cytosol. (R)-Lactate:ferricytochrome-c 2-oxidoreductase (EC 1.1.2.4), encoded by 1293592_._5_._peg_._1066.
- O2 + Phosphate + Pyruvate + H+ -> CO2 + H2O2 + Acetylphosphate in the cytosol. Pyruvate:oxygen 2-oxidoreductase (phosphorylating) (EC 1.2.3.3), encoded by 1293592_._5_._peg_._16 or 1293592_._5_._peg_._707.
- NAD + D-Lactate <-> NADH + Pyruvate + H+ in the cytosol. (R)-Lactate:NAD+ oxidoreductase (EC 1.1.1.28), encoded by 1293592_._5_._peg_._1066 or 1293592_._5_._peg_._1066.
- 2 Cytochrome c3+ + L-Lactate <-> Pyruvate + 2 H+ + 2 Cytochrome c2+ in the cytosol. (S)-Lactate:ferricytochrome-c 2-oxidoreductase (EC 1.1.2.3), encoded by 1293592_._5_._peg_._883.
- Acetyl-CoA + Formate <-> CoA + Pyruvate in the cytosol. Acetyl-CoA:formate C-acetyltransferase (EC 2.3.1.54), encoded by 1293592_._5_._peg_._421 or 1293592_._5_._peg_._422.
- Oxaloacetate + H+ -> CO2 + Pyruvate in the cytosol. oxaloacetate carboxy-lyase (pyruvate-forming) (EC 1.1.1.38, 1.1.1.40, 4.1.1.112), encoded by 1293592_._5_._peg_._509.
- NAD + L-Malate -> NADH + CO2 + Pyruvate in the cytosol. (S)-malate:NAD+ oxidoreductase (decarboxylating) (EC 1.1.1.38, 1.1.1.39), encoded by 1293592_._5_._peg_._1732.

Genes: 1293592_._5_._peg_._16, 1293592_._5_._peg_._707, 1293592_._5_._peg_._1066, 1293592_._5_._peg_._509, 1293592_._5_._peg_._883, 1293592_._5_._peg_._1732, 1293592_._5_._peg_._421, 1293592_._5_._peg_._422

Subsystem: Pyruvate metabolism